Benzoate degradation in Escherichia coli KTE76
Subsystem of AGORA2 Escherichia coli KTE76, a genome-scale metabolic model of Escherichia coli KTE76, version 2.01. It holds 4 reactions and 4 genes.

- CoA + 3-Oxoadipyl-CoA → Acetyl-CoA + Succinyl-CoA in the cytosol. 3-oxoadipyl-CoA thiolase (EC 2.3.1.174), no gene assigned.
- cis-1,2-dihydroxycyclohexa-3,5-diene-1-carboxylate + NAD+ → Catechol + CO2 + H+ + NADH in the cytosol. 1,2-dihydrodihydroxybenzoate dehydrogenase (EC 1.3.1.25), encoded by WP_000347657.1. MetaNetX MNXR989.
- Benzoylformate + H+ ⇌ Benzaldehyde + CO2 in the cytosol. benzoylformate carboxy-lyase, encoded by A1UO_RS15480.
- 2-Carboxy-2,5-dihydro-5-oxofuran-2-acetate + H+ → 5-Oxo-4,5-dihydrofuran-2-acetate + CO2 in the cytosol. 4-carboxymuconolactone decarboxylase (EC 4.1.1.44), encoded by A1UO_RS16795 or WP_000843778.1. MetaNetX MNXR228.